One subsystem of Thiobacillus denitrificans ATCC 25259 SEED model (ModelSEED/ProjectNotebooks), a genome-scale metabolic model of Thiobacillus denitrificans ATCC 25259: 7 reactions and 8 genes.

- ATP + Cob(I)yrinate diamide <=> Triphosphate + Adenosyl cobyrinate diamide in the cytosol. ATP:cob(I)yrinic acid-a,c-diamide Cobeta-adenosyltransferase (EC 2.5.1.17), encoded by peg.2793.
- 4 H2O + 4 ATP + 4 L-Glutamine + Adenosyl cobyrinate diamide <=> 4 ADP + 4 Phosphate + 4 L-Glutamate + 4 H+ + Adenosylcobyric acid in the cytosol. adenosylcobyric acid synthase (glutamine-hydrolysing) (EC 6.3.5.10), encoded by peg.2789.
- GTP + H+ + Adenosyl cobinamide phosphate <=> PPi + Adenosylcobinamide-GDP in the cytosol. Adenosyl cobinamide phosphate guanyltransferase (EC 2.7.7.62), encoded by peg.2788.
- alpha-Ribazole + Adenosylcobinamide-GDP <=> GMP + Calomide in the cytosol. Adenosylcobalamin 5'-phosphate synthase (EC 2.7.8.26), encoded by peg.2785.
- H+ + L-Threonine phosphate => CO2 + (R)-1-Aminopropan-2-yl phosphate in the cytosol. L-threonine-O-3-phosphate carboxy-lyase (EC 4.1.1.81), encoded by peg.2790.
- Nicotinate ribonucleotide + Dimethylbenzimidazole <=> H+ + Niacin + alpha-Ribazole 5'-phosphate in the cytosol. Nicotinate-nucleotide:dimethylbenzimidazole (EC 2.4.2.21), encoded by peg.2787.
- H2O + alpha-Ribazole 5'-phosphate => Phosphate + H+ + alpha-Ribazole in the cytosol. alpha-ribazole 5-phosphate phosphatase (EC 3.1.3.73), encoded by (peg.1121) or (peg.2786).

Subsystem: Cobalamin synthesis